One subsystem of Model Exported from COBRA Toolbox (emilpaulitz/PCM), a genome-scale metabolic model of an organism or community that the file does not name: 12 reactions and 1 gene.

reaction | equation | compartment | EC | gene rule | PMID
sucrose glucohydrolase | H2O, water + Sucrose + 0.447799 prot_standard => Glucose + D-Fructose | chloroplast | 3.2.1.10, 3.2.1.20, 3.2.1.26, 3.2.1.48 | - | -
galactosylglycerol galactohydrolase | H2O, water + 3-beta-D-Galactosyl-sn-glycerol + 0.447799 prot_standard => Glycerol + D-Galactose | chloroplast | 3.2.1.22 | - | -
D-galactose 1-epimerase; | D-Galactose + 0.447799 prot_standard => alpha-D-Galactose | chloroplast | 5.1.3.3 | - | -
ATP:alpha-D-galactose 1-phosphotransferase | Adenosine 5-triphosphate + H+, proton + alpha-D-Galactose + 0.447799 prot_standard => Adenosine 5-diphosphate + alpha-D-Galactose 1-phosphate | chloroplast | 2.7.1.6 | - | -
ATP:alpha-D-galactose 1-phosphotransferase (reversible) | Adenosine 5-diphosphate + alpha-D-Galactose 1-phosphate + 0.447799 prot_standard => Adenosine 5-triphosphate + H+, proton + alpha-D-Galactose | chloroplast | 2.7.1.6 | - | -
UTP:alpha-D-galactose-1-phosphate uridylyltransferase (reversible) | Diphosphate, Pyrophosphate + UDP-alpha-D-galactose + H+, proton + 0.447799 prot_standard => Uridine triphosphate + alpha-D-Galactose 1-phosphate | chloroplast | 2.7.7.10, 2.7.7.64 | - | -
UTP:alpha-D-galactose-1-phosphate uridylyltransferase | Uridine triphosphate + alpha-D-Galactose 1-phosphate + 0.447799 prot_standard => Diphosphate, Pyrophosphate + UDP-alpha-D-galactose + H+, proton | chloroplast | 2.7.7.10, 2.7.7.64 | - | -
UDP-glucose:alpha-D-galactose-1-phosphate uridylyltransferase (reversible) | UDP-alpha-D-galactose + 2 H+, proton + Glucose 1-phosphate + 0.447799 prot_standard => UDP-Glucose + alpha-D-Galactose 1-phosphate | chloroplast | 2.7.7.12 | - | -
UDP-glucose:alpha-D-galactose-1-phosphate uridylyltransferase | UDP-Glucose + alpha-D-Galactose 1-phosphate + 0.447799 prot_standard => UDP-alpha-D-galactose + 2 H+, proton + Glucose 1-phosphate | chloroplast | 2.7.7.12 | - | -
alpha-D-Glucose 1-phosphate 1,6-phosphomutase | 2 H+, proton + Glucose 1-phosphate + 0.11664 prot_G01230 => alpha-D-Glucose 6-phosphate | chloroplast | 5.4.2.2 | ATTsu_0_5G50800 | -
alpha-D-Glucose 1-phosphate 1,6-phosphomutase (reversible) | alpha-D-Glucose 6-phosphate + 0.0395638 prot_G01230 => 2 H+, proton + Glucose 1-phosphate | chloroplast | 5.4.2.2 | ATTsu_0_5G50800 | -
D-galactose 1-epimerase; (reversible) | alpha-D-Galactose + 0.447799 prot_standard => D-Galactose | chloroplast | 5.1.3.3 | - | -

Subsystem: Galactose metabolism